One subsystem of 1732.0 (lanl/friendlyNets), a genome-scale metabolic model of Eubacterium oxidoreducens: 15 reactions and 10 genes.
The model file names no subsystems; reactions are grouped by the subsystem or pathway that their identifiers have in BiGG, VMH, KEGG or MetaCyc, so a group may be only a fragment of its pathway.

- Pyruvate + L-Aspartate4-semialdehyde <=> (2S,4S)-4-Hydroxy-2,3,4,5-tetrahydrodipicolinate + H2O + H+ in the cytosol. L-aspartate-4-semialdehyde hydro-lyase [adding pyruvate and cyclizing; (2S,4S)-4-hydroxy-2,3,4,5-tetrahydrodipicolinate-forming] (EC 4.3.3.7), encoded by SDB06029.1.
- H2O + NADP + tetrahydrodipicolinate <=> NADPH + H+ + (2S,4S)-4-Hydroxy-2,3,4,5-tetrahydrodipicolinate in the cytosol. 2,3,4,5-tetrahydrodipicolinate:NADP+ 4-oxidoreductase, encoded by SDB06038.1.
- H2O + NAD + tetrahydrodipicolinate <=> NADH + H+ + (2S,4S)-4-Hydroxy-2,3,4,5-tetrahydrodipicolinate in the cytosol. 2,3,4,5-tetrahydrodipicolinate:NAD+ 4-oxidoreductase (EC 1.17.1.8), encoded by SDB06038.1.
- LL-2,6-Diaminopimelate <=> meso-2,6-Diaminopimelate in the cytosol. LL-2,6-Diaminoheptanedioate 2-epimerase (EC 5.1.1.7), encoded by SDB22241.1.
- UDP-N-acetylmuramoyl-L-alanyl-D-glutamate + ATP + meso-2,6-Diaminopimelate => UDP-N-acetylmuramoyl-L-alanyl-D-gamma-glutamyl-meso-2-6-diaminopimelate + ADP + Phosphate + H+ in the cytosol. UDP-N-acetylmuramoyl-L-alanyl-D-glutamate:(L)-meso-2,6-diaminoheptanedioate gamma-ligase (ADP-forming) (EC 6.3.2.13), encoded by SDB16057.1.
- ATP + Ala-Ala + UDP-N-acetylmuramoyl-L-alanyl-D-gamma-glutamyl-meso-2-6-diaminopimelate => ADP + Phosphate + H+ + UDP-N-acetylmuramoyl-L-alanyl-D-glutamyl-6-carboxy-L-lysyl-D-alanyl- D-alanine in the cytosol. UDP-N-acetylmuramoyl-L-alanyl-D-glutamyl-meso-2,6-diaminoheptanedioate:D-alanyl-D-alanine ligase(ADP-forming) (EC 6.3.2.10, 6.3.2.15), encoded by SDB33437.1.
- H2O + NADP + meso-2,6-Diaminopimelate <=> L-2-Amino-6-oxopimelate + NADPH + NH3 + H+ in the cytosol. meso-2,6-diaminoheptanedioate:NADP+ oxidoreductase (deaminating) (EC 1.4.1.16), encoded by SDB05669.1.
- L-2-Amino-6-oxopimelate => H2O + H+ + tetrahydrodipicolinate in the cytosol. rxn03012 (EC 3.5.99.-), no gene assigned.
- NADP + tetrahydrodipicolinate <=> NADPH + H+ + Dihydrodipicolinate in the cytosol. 2,3,4,5-Tetrahydrodipicolinate:NADP+ oxidoreductase (EC 1.3.1.26), encoded by SDB06038.1.
- H2O + Acetyl-CoA + tetrahydrodipicolinate => CoA + L-2-Acetamido-6-oxopimelate in the cytosol. Acetyl-CoA:L-2,3,4,5-tetrahydrodipicolinate N2-acetyltransferase (EC 2.3.1.89), no gene assigned.
- L-2-Acetamido-6-oxopimelate + L-Glutamate => N-acetyl-LL-2,6-diaminopimelate + 2-Oxoglutarate in the cytosol. Acetyl-L,L-diaminopimelate aminotransferase (EC 2.6.1.-), no gene assigned.
- N-Succinyl-L-2,6-diaminopimelate + 2-Oxoglutarate <=> N-Succinyl-L-2-amino-6-oxopimelate + L-Glutamate in the cytosol. N-Succinyl-L-2,6-diaminoheptanedioate:2-oxoglutarate amino-transferase (EC 2.6.1.17), encoded by SDB15992.1.
- 2-Oxoglutarate + LL-2,6-Diaminopimelate => tetrahydrodipicolinate + H2O + L-Glutamate + H+ in the cytosol. LL-2,6-diaminoheptanedioate:2-oxoglutarate aminotransferase (EC 2.6.1.83), encoded by SDB05977.1.
- H2O + N-acetyl-LL-2,6-diaminopimelate => Acetate + LL-2,6-Diaminopimelate in the cytosol. N6-Acetyl-LL-2,6-diaminoheptanedioate amidohydrolase (EC 3.5.1.47), no gene assigned.
- H+ + meso-2,6-Diaminopimelate => CO2 + L-Lysine in the cytosol. meso-2,6-diaminoheptanedioate carboxy-lyase (L-lysine-forming) (EC 4.1.1.20), encoded by SDB15444.1 or SDB21935.1.

Subsystem: Lysine biosynthesis